# Two-component system - Citrobacter sp. CRE-46
KEGG pathway cie02020
Organism: Citrobacter sp. CRE-46 (Prokaryotes > Bacteria > Enterobacteria > Citrobacter)
Projected from a reference pathway through KEGG orthologs, so not all of it need apply to this organism.
Only part of this genome's gene assignments is listed here.
Class: Environmental Information Processing > Signal transduction

Two-component signal transduction systems enable bacteria to sense, respond, and adapt to changes in their environment or in their intracellular state. Each two-component system consists of a sensor protein-histidine kinase (HK) and a response regulator (RR). In the prototypical two-component pathway, the sensor HK phosphorylates its own conserved His residue in response to a signal(s) in the environment. Subsequently, the phosphoryl group of HK is transferred onto a specific Asp residue on the RR. The activated RR can then effect changes in cellular physiology, often by regulating gene expression. Two-component pathways thus often enable cells to sense and respond to stimuli by inducing changes in transcription.

## Interactions and regulation (reference wiring, genes placed by orthology)
* Key: -> activation, -| inhibition, => induced expression, =| repressed expression, --- binding, -+- dissociation, ..> indirect effect, -/- lost interaction, ... state change.
* Orthophosphate is linked to phoR (relation type not given)
* phoR -> phoB (phosphorylation)
* phoB => AN232_24480 [ALP]
* Nitrate/Nitrite is linked to AN232_16695 [narX] and AN232_11380 [narQ] (relation type not given)
* Magnesium cation is linked to AN232_19925 [phoQ] (relation type not given)
* AN232_19925 [phoQ] -> phoP (phosphorylation)
* Polymyxin B is linked to AN232_19925 [phoQ] (relation type not given)
* Potassium cation is linked to AN232_06190 [envZ] (relation type not given)
* L-Fucose is linked to AN232_24570 [fusK] (relation type not given)
* D-Glucose is linked to AN232_12645 [rcsC] (relation type not given)
* AN232_12645 [rcsC] -> AN232_12655 [rcsD] (phosphorylation)
* csrA => AN232_09500 [barA]
* Fe3+ is linked to pmrB (relation type not given)
* Copper is linked to AN232_02000 [cusS]/AN232_02085 [cusS]/AN232_23555 [cusS] (relation type not given)
* L-Noradrenaline/L-Adrenaline -> AN232_08160 [qseC]
* Potassium cation -> AN232_22895 [kdpD]
* Ubiquinone/Menaquinone/2-Demethylmenaquinone -| AN232_07175 [arcB]
* Acetoacetate is linked to AN232_12640 [atoS] (relation type not given)
* Zinc cation/Lead is linked to AN232_02915 [zraS] (relation type not given)
* Nitrogen is linked to AN232_03685 [glnL] (relation type not given)
* pgtB -> pgtA (phosphorylation)
* pgtA => pgtP
* L-Noradrenaline/L-Adrenaline is linked to AN232_08160 [qseC] (relation type not given)
* AN232_08160 [qseC] -> qseE (indirect effect)
* the complex of AN232_09745 [cheA] + AN232_08275 [mcp]/AN232_17995 [mcp] -> AN232_09735 [cheB]/AN232_14875 [cheB] (phosphorylation)
* AN232_09735 [cheB]/AN232_14875 [cheB] -| AN232_08275 [mcp]/AN232_17995 [mcp] (demethylation)
* AN232_09740 [cheR]/AN232_14870 [cheR] -> AN232_08275 [mcp]/AN232_17995 [mcp] (methylation)
* Citrate is linked to AN232_23220 [dpiB] (relation type not given)
* AN232_23220 [dpiB] -> dpiA (phosphorylation)
* dpiA => citC; citD; citE/AN232_23235 [citE]; citF; citX; citG/AN232_23250 [citG]
* Fumarate is linked to AN232_02210 [dcuS] (relation type not given)
* Tetrathionate is linked to AN232_18940 [ttrS] (relation type not given)

## Genes
* AN232_17905: NAD-dependent malic enzyme [K00027; EC 1.1.1.38]
* AN232_01745: fumarate reductase (quinol) flavoprotein subunit [K00244; EC 1.3.5.1]
* AN232_01750: succinate dehydrogenase/fumarate reductase iron-sulfur subunit [K00245; EC 1.3.5.1]
* AN232_01755: succinate dehydrogenase subunit C [K00246]
* AN232_01760: succinate dehydrogenase subunit D [K00247]
* AN232_16705: nitrate reductase subunit alpha [K00370; EC 1.7.5.1, 1.7.99.-]
* AN232_17825: nitrate reductase subunit alpha [K00370; EC 1.7.5.1, 1.7.99.-]
* narH (AN232_16710): nitrate reductase subunit beta [K00371; EC 1.7.5.1, 1.7.99.-]
* narH (AN232_17820): nitrate reductase subunit beta [K00371; EC 1.7.5.1, 1.7.99.-]
* narI (AN232_16720): respiratory nitrate reductase subunit gamma [K00374; EC 1.7.5.1, 1.7.99.-]
* narI (AN232_17810): respiratory nitrate reductase subunit gamma [K00374; EC 1.7.5.1, 1.7.99.-]
* AN232_22675: cytochrome bd-I oxidase subunit CydX [K00424; EC 7.1.1.7]
* AN232_17585: cytochrome ubiquinol oxidase subunit I [K00425; EC 7.1.1.7]
* AN232_18500: cytochrome ubiquinol oxidase subunit I [K00425; EC 7.1.1.7]
* AN232_22685: cytochrome bd-I ubiquinol oxidase subunit CydA [K00425; EC 7.1.1.7]
* AN232_24865: cytochrome bd-II oxidase subunit 1 [K00425; EC 7.1.1.7]
* cydB (AN232_17580): cytochrome d ubiquinol oxidase subunit II [K00426; EC 7.1.1.7]
* cydB (AN232_18505): cytochrome d ubiquinol oxidase subunit II [K00426; EC 7.1.1.7]
* AN232_22680: cytochrome d ubiquinol oxidase subunit II [K00426; EC 7.1.1.7]
* AN232_24870: cytochrome d ubiquinol oxidase subunit II [K00426; EC 7.1.1.7]
* AN232_09740: chemotaxis protein CheR [K00575; EC 2.1.1.80]
* AN232_14870: protein-glutamate O-methyltransferase CheR [K00575; EC 2.1.1.80]
* AN232_09160: acetyl-CoA C-acyltransferase [K00626; EC 2.3.1.9]
* AN232_12615: acetyl-CoA C-acetyltransferase [K00626; EC 2.3.1.9]
* AN232_17935: acetyl-CoA C-acetyltransferase [K00626; EC 2.3.1.9]
* AN232_25635: bifunctional uridylyltransferase/uridylyl-removing protein GlnD [K00990; EC 2.7.7.59]
* AN232_12630: acetate CoA-transferase subunit alpha [K01034; EC 2.8.3.8, 2.8.3.9]
* AN232_12625: CoA transferase subunit B [K01035; EC 2.8.3.8, 2.8.3.9]
* AN232_22500: putative acyl-CoA thioester hydrolase [K01051; EC 3.1.1.11]
* AN232_24480: alkaline phosphatase [K01077; EC 3.1.3.1]
* AN232_18110: glutaminase [K01425; EC 3.5.1.2]
* AN232_22725: glutaminase [K01425; EC 3.5.1.2]
* kdpB (AN232_22885): K(+)-transporting ATPase subunit B [K01547; EC 7.2.2.6]
* citF (AN232_23240): citrate lyase subunit alpha [K01643; EC 2.8.3.10]
* citE (AN232_09025): citrate (pro-3S)-lyase subunit beta [K01644; EC 4.1.3.34]
* AN232_23235: citrate lyase subunit beta [K01644; EC 4.1.3.34]
* citD (AN232_09020): citrate lyase subunit gamma (acyl carrier protein) [K01646]
* citD (AN232_23230): citrate lyase subunit gamma (acyl carrier protein) [K01646]
* AN232_04070: UDP-N-acetylglucosamine 2-epimerase (non-hydrolyzing) [K01791; EC 5.1.3.14]
* citC (AN232_09015): [citrate (pro-3S)-lyase] ligase [K01910; EC 6.2.1.22]
* citC (AN232_23225): [citrate (pro-3S)-lyase] ligase [K01910; EC 6.2.1.22]
* glnA (AN232_03680): glutamate--ammonia ligase [K01915; EC 6.3.1.2]
* AN232_04365: phosphate ABC transporter substrate-binding protein PstS [K02040]
* AN232_14620: flagellin FliC [K02406]
* AN232_04065: UDP-N-acetyl-D-mannosamine dehydrogenase [K02472; EC 1.1.1.336]
* AN232_08275: methyl-accepting chemotaxis protein [K03406]
* AN232_17995: methyl-accepting chemotaxis protein [K03406]
* AN232_09745: hybrid sensor histidine kinase/response regulator [K03407; EC 2.7.13.3]
* AN232_09735: protein-glutamate methylesterase [K03412; EC 3.1.1.61, 3.5.1.44]
* AN232_14875: chemotaxis response regulator protein-glutamate methylesterase [K03412; EC 3.1.1.61, 3.5.1.44]
* AN232_12930: pentaheme c-type cytochrome TorC [K03532]
* AN232_20525: cytochrome C [K03532]
* AN232_12940: molecular chaperone TorD [K03533]
* csrA (AN232_09985): carbon storage regulator [K03563]
* cybH (AN232_24845): Ni/Fe-hydrogenase 1 B-type cytochrome subunit [K03620]
* AN232_25655: serine endoprotease DegP [K04771; EC 3.4.21.107]
* citX (AN232_09035): citrate lyase holo-[acyl-carrier protein] synthase [K05964; EC 2.7.7.61]
* citX (AN232_23245): citrate lyase holo-[acyl-carrier protein] synthase [K05964; EC 2.7.7.61]
* citG (AN232_09040): triphosphoribosyl-dephospho-CoA synthase CitG [K05966; EC 2.4.2.52]
* AN232_23250: triphosphoribosyl-dephospho-CoA synthase [K05966; EC 2.4.2.52]
* AN232_08305: hydrogenase 2 large subunit [K06281; EC 1.12.99.6]
* AN232_24840: hydrogenase 1 large subunit [K06281; EC 1.12.99.6]
* AN232_08290: hydrogenase 2 small subunit [K06282; EC 1.12.99.6]
* AN232_24835: [Ni/Fe] hydrogenase small subunit [K06282; EC 1.12.99.6]
* uraH (AN232_26655): hydroxyisourate hydrolase [K07127; EC 3.5.2.17]
* AN232_08975: fimbrial biogenesis outer membrane usher protein [K07347]
* phoR (AN232_24405): two-component system sensor histidine kinase PhoR [K07636; EC 2.7.13.3]
* AN232_19925: two-component system sensor histidine kinase PhoQ [K07637; EC 2.7.13.3]
* AN232_06190: two-component system sensor histidine kinase EnvZ [K07638; EC 2.7.13.3]
* AN232_18435: two-component system sensor histidine kinase RstB [K07639; EC 2.7.13.3]
* AN232_03420: two-component system sensor histidine kinase CpxA [K07640; EC 2.7.13.3]
* AN232_00195: two-component system sensor histidine kinase CreC [K07641; EC 2.7.13.3]
* AN232_13520: two-component system sensor histidine kinase BaeS [K07642; EC 2.7.13.3]
* pmrB (AN232_02260): two-component system sensor histidine kinase PmrB [K07643; EC 2.7.13.3]
* AN232_02000: sensor histidine kinase [K07644; EC 2.7.13.3]
* AN232_02085: Cu(+)/Ag(+) sensor histidine kinase [K07644; EC 2.7.13.3]
* AN232_23555: two-component sensor histidine kinase [K07644; EC 2.7.13.3]
* AN232_08160: two-component system sensor histidine kinase QseC [K07645; EC 2.7.13.3]
* AN232_22895: two-component system sensor histidine kinase KdbD [K07646; EC 2.7.13.3]
* AN232_07175: aerobic respiration two-component sensor histidine kinase ArcB [K07648; EC 2.7.13.3]
* AN232_10235: histidine kinase [K07649; EC 2.7.13.3]
* phoB (AN232_24410): two-component system, OmpR family, phosphate regulon response regulator PhoB [K07657]
* phoP (AN232_19920): two-component system, OmpR family, response regulator PhoP [K07660]
* AN232_16695: nitrate/nitrite two-component system sensor histidine kinase NarX [K07673; EC 2.7.13.3]
* AN232_11380: nitrate/nitrite two-component system sensor histidine kinase NarQ [K07674; EC 2.7.13.3]
* AN232_04615: signal transduction histidine-protein kinase/phosphatase UhpB [K07675; EC 2.7.13.3]
* AN232_12655: phosphotransferase RcsD [K07676; EC 2.7.13.3]
* AN232_12645: two-component system sensor histidine kinase RcsC [K07677; EC 2.7.13.3]
* AN232_09500: two-component sensor histidine kinase BarA [K07678; EC 2.7.13.3]
* AN232_10355: histidine kinase [K07679; EC 2.7.13.3]
* AN232_23220: sensor histidine kinase DpiB [K07700; EC 2.7.13.3]
* AN232_02210: two-component system sensor histidine kinase DcuS [K07701; EC 2.7.13.3]
* dpiA (AN232_23215): two-component system, CitB family, response regulator CitB [K07702]
* AN232_03685: nitrogen regulation protein NR(II) [K07708; EC 2.7.13.3]
* AN232_02915: two-component system sensor histidine kinase ZraS [K07709; EC 2.7.13.3]
* AN232_12640: two-component system sensor histidine kinase AtoS [K07710; EC 2.7.13.3]
* qseE (AN232_10805): two component system sensor histidine kinase QseE/GlrK [K07711; EC 2.7.13.3]
* AN232_13530: multidrug transporter subunit MdtC [K07789]
* AN232_12530: UDP-4-amino-4-deoxy-L-arabinose aminotransferase [K07806; EC 2.6.1.87]
* AN232_23540: copper-binding protein [K07810]
* AN232_12935: trimethylamine-N-oxide reductase TorA [K07811; EC 1.7.2.3]
* AN232_17870: sulfate ABC transporter substrate-binding protein [K08348; EC 1.17.5.3]
* fdnG (AN232_17875): formate dehydrogenase-N subunit alpha [K08348; EC 1.17.5.3]
* fdxH (AN232_17880): formate dehydrogenase-N, beta subunit [K08349]
* AN232_17885: formate dehydrogenase-N subunit gamma [K08350]
* AN232_18945: tetrathionate reductase subunit TtrB [K08358]
* AN232_18950: tetrathionate reductase subunit TtrC [K08359]
* pgtB (AN232_11860): two-component system sensor histidine kinase PgtB [K08475; EC 2.7.13.3]
* pgtA (AN232_11865): two-component system, NtrC family, phosphoglycerate transport system response regulator PgtA [K08476]
* AN232_17980: D-alanyl-D-alanine dipeptidase [K08641; EC 3.4.13.22]
* AN232_12660: porin OmpC [K09475]
* AN232_23080: glutamate/aspartate ABC transporter substrate-binding protein [K10001]
* AN232_23090: glutamate/aspartate ABC transporter permease GltK [K10002]
* AN232_23085: amino acid ABC transporter permease [K10003]
* artP (AN232_23095): amino acid ABC transporter ATP-binding protein [K10004; EC 7.4.2.1]
* pgtP (AN232_11835): MFS transporter, OPA family, phosphoglycerate transporter protein [K11382]
* AN232_01080: TRAP transporter small permease [K11689]
* AN232_08120: outer membrane channel protein TolC [K12340]
* AN232_18940: sensor histidine kinase [K13040; EC 2.7.13.3]
* AN232_13595: tyrosine-protein kinase Wzc [K16692; EC 2.7.10.3]
* AN232_24570: MASE1 sensor histidine kinase [K20263; EC 2.7.13.3]
* AN232_24875: cytochrome bd-II oxidase subunit CbdX [K22501; EC 7.1.1.7]
* AN232_13590: low molecular weight protein-tyrosine-phosphatase Wzb [K25307; EC 3.1.3.48]
